One subsystem of LLm1 (Chrats-Melkonian/mi_cheese), a genome-scale metabolic model of an organism or community that the file does not name: 33 reactions and 26 genes.
The model file names no subsystems; reactions are grouped by the subsystem or pathway that their identifiers have in BiGG, VMH, KEGG or MetaCyc, so a group may be only a fragment of its pathway.

1. Acetaldehyde reversible transport
   Acetaldehyde [extracellular space] <=> Acetaldehyde [cytosol]
   Genes: none (spontaneous)

2. N-acetyl-D-mannosamine transport via PTS
   Phosphoenolpyruvate [cytosol] + N-Acetyl-D-mannosamine [extracellular space] => N-Acetyl-D-mannosamine 6-phosphate [cytosol] + Pyruvate [cytosol]
   Genes: CHCC10675_ID_58_20 and CHCC10675_ID_58_21 and CHCC10675_ID_58_22

3. L alanine reversible transport via proton symport
   L-Alanine [extracellular space] + H+ [extracellular space] <=> L-Alanine [cytosol] + H+ [cytosol]
   Genes: CHCC10675_ID_16_14

4. L arganine reversible transport via proton symport
   L-Arginine [extracellular space] + H+ [extracellular space] => L-Arginine [cytosol] + H+ [cytosol]
   Genes: CHCC10675_ID_32_64 or CHCC10675_ID_32_95

5. Butyrate transport via proton symport, reversible
   Butyrate (n-C4:0) [extracellular space] + H+ [extracellular space] <=> Butyrate (n-C4:0) [cytosol] + H+ [cytosol]

6. CO2 transporter via diffusion
   CO2 [extracellular space] <=> CO2 [cytosol]
   Genes: none (spontaneous)

7. Deoxyribose transport via ABC system
   ATP [cytosol] + H2O [cytosol] + Deoxyribose [extracellular space] => ADP [cytosol] + H+ [cytosol] + Phosphate [cytosol] + Deoxyribose [cytosol]
   Genes: CHCC10675_ID_29_47 and CHCC10675_ID_29_48 and CHCC10675_ID_29_49 and CHCC10675_ID_29_50

8. Ethanolamine transport via diffusion  extracellular
   Ethanolamine [extracellular space] <=> Ethanolamine [cytosol]

9. Formate transport via diffusion
   Formate [extracellular space] <=> Formate [cytosol]

10. Fructose transport via PEP:Pyr PTS (f6p generating)
   Phosphoenolpyruvate [cytosol] + D-Fructose [extracellular space] => D-Fructose 6-phosphate [cytosol] + Pyruvate [cytosol]
   Genes: CHCC10675_ID_58_20 and CHCC10675_ID_58_21 and CHCC10675_ID_58_22

11. Glyceraldehyde facilitated diffusion
   D-Glyceraldehyde [extracellular space] <=> D-Glyceraldehyde [cytosol]
   Genes: CHCC10675_ID_37_5

12. Glycolate transport via proton symport, reversible
   Glycolate [extracellular space] + H+ [extracellular space] <=> Glycolate [cytosol] + H+ [cytosol]

13. Glycerol transport via channel
   Glycerol [cytosol] <=> Glycerol [extracellular space]
   Genes: CHCC10675_ID_22_128 or CHCC10675_ID_37_5

14. Glycine reversible transport via proton symport
   Glycine [extracellular space] + H+ [extracellular space] <=> Glycine [cytosol] + H+ [cytosol]
   Genes: CHCC10675_ID_16_14

15. Guanine reversible transport via proton symport
   Guanine [extracellular space] + H+ [extracellular space] => Guanine [cytosol] + H+ [cytosol]
   Genes: CHCC10675_ID_56_5

16. H2O transport via diffusion
   H2O [extracellular space] <=> H2O [cytosol]
   Genes: none (spontaneous)

17. H2St
   Hydrogen sulfide [extracellular space] <=> Hydrogen sulfide [cytosol]
   Genes: none (spontaneous)

18. Hypoxanthine reversible transport via proton symport
   H+ [extracellular space] + Hypoxanthine [extracellular space] => H+ [cytosol] + Hypoxanthine [cytosol]
   Genes: CHCC10675_ID_56_5

19. Potassium reversible transport  via proton symport
   H+ [extracellular space] + Potassium [extracellular space] => H+ [cytosol] + Potassium [cytosol]
   Genes: CHCC10675_ID_15_3 or CHCC10675_ID_15_4 or CHCC10675_ID_27_15

20. L lysine reversible transport via proton symport
   H+ [extracellular space] + L-Lysine [extracellular space] => H+ [cytosol] + L-Lysine [cytosol]
   Genes: CHCC10675_ID_16_3 or CHCC10675_ID_59_1

21. Melibiose transport in via symport
   H+ [extracellular space] + Melibiose [extracellular space] => H+ [cytosol] + Melibiose [cytosol]
   Genes: CHCC10675_ID_22_65

22. Sodium proton antiporter  HNA is 11
   Sodium [cytosol] + H+ [extracellular space] => H+ [cytosol] + Sodium [extracellular space]
   Genes: CHCC10675_ID_37_10

23. Sodium proton antiporter (H:NA is 1.5)
   2 Sodium [cytosol] + 3 H+ [extracellular space] => 3 H+ [cytosol] + 2 Sodium [extracellular space]
   Genes: CHCC10675_ID_10_11 or CHCC10675_ID_37_10

24. Ammonia reversible transport
   Ammonium [extracellular space] <=> Ammonium [cytosol]
   Genes: CHCC10675_ID_8_8 (can also be spontaneous)

25. NMN permease
   NMN [extracellular space] => NMN [cytosol]
   Genes: CHCC10675_ID_40_11

26. O2 transport  diffusion
   O2 [extracellular space] <=> O2 [cytosol]
   Genes: none (spontaneous)

27. L proline reversible transport via proton symport
   H+ [extracellular space] + L-Proline [extracellular space] <=> H+ [cytosol] + L-Proline [cytosol]
   Genes: CHCC10675_ID_18_13

28. Putrescine/ornithine antiporter
   Ornithine [cytosol] + Putrescine [extracellular space] <=> Putrescine [cytosol] + Ornithine [extracellular space]
   Genes: CHCC10675_ID_32_64

29. Spermidine transport out via proton antiport
   Spermidine [cytosol] + H+ [extracellular space] => H+ [cytosol] + Spermidine [extracellular space]
   Genes: CHCC10675_ID_32_107

30. Succinate transport out via proton antiport
   Succinate [cytosol] + H+ [extracellular space] => H+ [cytosol] + Succinate [extracellular space]

31. Thiamine transport in via proton symport
   H+ [extracellular space] + Thiamin [extracellular space] => H+ [cytosol] + Thiamin [cytosol]

32. Urea transport via facilitate diffusion
   Urea [extracellular space] <=> Urea [cytosol]
   Genes: CHCC10675_ID_37_5

33. Xanthine reversible transport
   Xanthine [extracellular space] <=> Xanthine [cytosol]
   Genes: CHCC10675_ID_7_12

Genes: CHCC10675_ID_58_20, CHCC10675_ID_58_21, CHCC10675_ID_58_22, CHCC10675_ID_16_14, CHCC10675_ID_32_64, CHCC10675_ID_32_95, CHCC10675_ID_29_47, CHCC10675_ID_29_48, CHCC10675_ID_29_49, CHCC10675_ID_29_50, CHCC10675_ID_37_5, CHCC10675_ID_22_128, CHCC10675_ID_56_5, CHCC10675_ID_15_3, CHCC10675_ID_15_4, CHCC10675_ID_27_15, CHCC10675_ID_16_3, CHCC10675_ID_59_1, CHCC10675_ID_22_65, CHCC10675_ID_37_10, CHCC10675_ID_10_11, CHCC10675_ID_8_8, CHCC10675_ID_40_11, CHCC10675_ID_18_13, CHCC10675_ID_32_107, CHCC10675_ID_7_12

Subsystem: Transport, extracellular